A KEGG organism pathway
Organism: Salmonella enterica subsp. enterica serovar Paratyphi C (Prokaryotes > Bacteria > Enterobacteria > Salmonella)
The steps and any description are KEGG's general ones. This genome's genes are matched to them by orthology.

Reactions:
di-trans,poly-cis-Undecaprenyl diphosphate => di-trans,poly-cis-Undecaprenyl phosphate. di-trans,poly-cis-Undecaprenyl diphosphate + H2O <=> di-trans,poly-cis-Undecaprenyl phosphate + Orthophosphate (R05627, EC 3.6.1.27). Catalysed by undecaprenyl-diphosphatase: uppP (SPC_3281); undecaprenyl-diphosphatase: ybjG (SPC_0864).
UDP-N-acetyl-D-glucosamine + di-trans,poly-cis-Undecaprenyl phosphate => N-Acetyl-alpha-D-glucosaminyl-diphospho-ditrans,octacis-undecaprenol. UDP-N-acetyl-D-glucosamine + di-trans,poly-cis-Undecaprenyl phosphate <=> N-Acetyl-alpha-D-glucosaminyl-diphospho-ditrans,octacis-undecaprenol + UMP (R12859, EC 2.7.8.33). Catalysed by UDP-GlcNAc:undecaprenyl-phosphate/decaprenyl-phosphate GlcNAc-1-phosphate transferase: rfe (SPC_4032).

This pathway is Teichoic acid biosynthesis - Salmonella enterica subsp. enterica serovar Paratyphi C.
KEGG pathway sei00552
Class: Metabolism > Glycan biosynthesis and metabolism
